SRR9205675.asm1 (Gibbons-Lab/2021_microbiome_course_data): Murein Recycling
Organism: an organism or community that the file does not name
35 reactions and 17 genes.
The model file names no subsystems; reactions are grouped by the subsystem or pathway that their identifiers have in BiGG, VMH, KEGG or MetaCyc, so a group may be only a fragment of its pathway.

reaction | equation | compartment | EC | gene rule | PMID
ALAALAD: D-alanine-D-alanine dipeptidase | D-Alanyl-D-alanine + H2O => 2 D-Alanine | cytosol | 3.4.13.22 | k141_145_78 | -
ALAGLUE: L-alanyl-gamma-glutamate epimerase | L-alanine-D-glutamate <=> L-alanine-L-glutamate | cytosol | 5.1.1.20 | - | -
LALGP: L-alanyl-gamma-L-glutamate peptidase | L-alanine-L-glutamate + H2O => L-Alanine + L-Glutamate | cytosol | 3.4.13.18 | k141_119_244 or k141_50_41 | -
MDDEP2pp: Murein D,D-endopeptidase (murein3px4p) (periplasm) | H2O + Two disacharide linked murein units, tripeptide crosslinked tetrapeptide (A2pm->D-ala) (middle of chain) => Two linked disacharide tetrapeptide and tripeptide murein units (uncrosslinked, middle of chain) | periplasm | - | k141_42_26 or k141_50_8 or k141_97_17 | -
MLTGY2pp: Murein lytic transglycosylase (murein4p3p) (periplasm) | Two linked disacharide tetrapeptide and tripeptide murein units (uncrosslinked, middle of chain) => N-Acetyl-D-glucosamine(anhydrous)N-Acetylmuramyl-tripeptide + N-Acetyl-D-glucosamine(anhydrous)N-Acetylmuramyl-tetrapeptide | periplasm | - | k141_173_60 or k141_50_11 or k141_54_49 | -
AGM3PApp: N-Acetyl-D-glucosamine(anhydrous)N-Acetylmuramyl-tripeptide amidase (periplasm) | N-Acetyl-D-glucosamine(anhydrous)N-Acetylmuramyl-tripeptide + H2O => L-alanine-D-glutamate-meso-2,6-diaminoheptanedioate + N-Acetyl-D-glucosamine(anhydrous)N-Acetylmuramic acid | periplasm | - | k141_89_205 | -
AGMt2pp: GlcNAc-anhMurNAc transport in via proton symport (periplasm) | N-Acetyl-D-glucosamine(anhydrous)N-Acetylmuramic acid [periplasm] + H+ [periplasm] => N-Acetyl-D-glucosamine(anhydrous)N-Acetylmuramic acid [cytosol] + H+ [cytosol] | several | - | k141_145_5 | -
AGMH: N-Acetyl-D-glucosamine(anhydrous)N-Acetylmuramyl beta -1,4-N-acetylglucosaminidase | N-Acetyl-D-glucosamine(anhydrous)N-Acetylmuramic acid + H2O => N-Acetyl-D-glucosamine + 1,6-anhydrous-N-Acetylmuramate | cytosol | - | k141_185_164 | -
ACGAMK: N-acetylglucosamine kinase | N-Acetyl-D-glucosamine + ATP => N-Acetyl-D-glucosamine 6-phosphate + ADP + H+ | cytosol | 2.7.1.59 | k141_140_14 | -
ANHMK: 1,6-anhydrous-N-Acetylmuramate kinase | 1,6-anhydrous-N-Acetylmuramate + ATP + H2O => N-acetylmuramate 6-phosphate + ADP + H+ | cytosol | - | - | -
AGM3Pt2pp: GlcNAc-anhMurNAc tripeptide transport in via proton symport (periplasm) | N-Acetyl-D-glucosamine(anhydrous)N-Acetylmuramyl-tripeptide [periplasm] + H+ [periplasm] => N-Acetyl-D-glucosamine(anhydrous)N-Acetylmuramyl-tripeptide [cytosol] + H+ [cytosol] | several | - | k141_145_5 | -
AGM3PA: N-Acetyl-D-glucosamine(anhydrous)N-Acetylmuramyl-tripeptide amidase | N-Acetyl-D-glucosamine(anhydrous)N-Acetylmuramyl-tripeptide + H2O => L-alanine-D-glutamate-meso-2,6-diaminoheptanedioate + N-Acetyl-D-glucosamine(anhydrous)N-Acetylmuramic acid | cytosol | - | k141_89_205 | -
UM3PL: UDP-N-acetylmuramate:L-alanyl-gamma-D-glutamyl-meso-diaminopimelate ligase | L-alanine-D-glutamate-meso-2,6-diaminoheptanedioate + ATP + UDP-N-acetylmuramate => ADP + H+ + Phosphate + UDP-N-acetylmuramoyl-L-alanyl-D-gamma-glutamyl-meso-2,6-diaminopimelate | cytosol | - | k141_185_56 | -
AGM3PH: N-Acetyl-D-glucosamine(anhydrous)N-Acetylmuramyl-tripeptide beta -1,4-N-acetylglucosaminidase | N-Acetyl-D-glucosamine(anhydrous)N-Acetylmuramyl-tripeptide + H2O => N-Acetyl-D-glucosamine + 1,6-anhydrous-N-Acetylmuramyl-tripeptide | cytosol | - | k141_185_164 | -
AM3PA: Anhydrous-N-Acetylmuramyl-tripeptide amidase | 1,6-anhydrous-N-Acetylmuramyl-tripeptide + H2O => L-alanine-D-glutamate-meso-2,6-diaminoheptanedioate + 1,6-anhydrous-N-Acetylmuramate | cytosol | - | k141_89_205 | -
AGM4PApp: N-Acetyl-D-glucosamine(anhydrous)N-Acetylmuramyl-tetrapeptide amidase (periplasm) | N-Acetyl-D-glucosamine(anhydrous)N-Acetylmuramyl-tetrapeptide + H2O => L-alanine-D-glutamate-meso-2,6-diaminoheptanedioate-D-alanine + N-Acetyl-D-glucosamine(anhydrous)N-Acetylmuramic acid | periplasm | - | k141_89_205 | -
4PCPpp: Tetrapeptide L,D-carboxypeptidase (periplasm) | L-alanine-D-glutamate-meso-2,6-diaminoheptanedioate-D-alanine + H2O => L-alanine-D-glutamate-meso-2,6-diaminoheptanedioate + D-Alanine | periplasm | - | k141_97_17 | -
AGM4PCPpp: N-Acetyl-D-glucosamine(anhydrous)N-Acetylmuramyl-tetrapeptide L,D-carboxypeptidase (periplasmic) | N-Acetyl-D-glucosamine(anhydrous)N-Acetylmuramyl-tetrapeptide + H2O => D-Alanine + N-Acetyl-D-glucosamine(anhydrous)N-Acetylmuramyl-tripeptide | periplasm | - | k141_97_17 | -
AGM4Pt2pp: GlcNAc-anhMurNAc tetrapeptide transport in via proton symport (periplasm) | N-Acetyl-D-glucosamine(anhydrous)N-Acetylmuramyl-tetrapeptide [periplasm] + H+ [periplasm] => N-Acetyl-D-glucosamine(anhydrous)N-Acetylmuramyl-tetrapeptide [cytosol] + H+ [cytosol] | several | - | k141_145_5 | -
AGM4PA: N-Acetyl-D-glucosamine(anhydrous)N-Acetylmuramyl-tetrapeptide amidase | N-Acetyl-D-glucosamine(anhydrous)N-Acetylmuramyl-tetrapeptide + H2O => L-alanine-D-glutamate-meso-2,6-diaminoheptanedioate-D-alanine + N-Acetyl-D-glucosamine(anhydrous)N-Acetylmuramic acid | cytosol | - | k141_89_205 | -
4PCP: Tetrapeptide L,D-carboxypeptidase | L-alanine-D-glutamate-meso-2,6-diaminoheptanedioate-D-alanine + H2O => L-alanine-D-glutamate-meso-2,6-diaminoheptanedioate + D-Alanine | cytosol | - | k141_41_55 | -
UM4PL: UDP-N-acetylmuramate:L-alanyl-gamma-D-glutamyl-meso-diaminopimelate-D-alanine ligase | L-alanine-D-glutamate-meso-2,6-diaminoheptanedioate-D-alanine + ATP + UDP-N-acetylmuramate => ADP + H+ + Phosphate + UDP-N-acetylmuramoyl-L-alanyl-D-gamma-glutamyl-meso-2,6-diaminopimelate-D-alanine | cytosol | - | k141_185_56 | -
UM4PCP: UDP-N-acetylmuramoyl-L-alanyl-D-gamma-glutamyl-meso-2,6-diaminopimelate-D-alanine L,D-carboxypeptidase | H2O + UDP-N-acetylmuramoyl-L-alanyl-D-gamma-glutamyl-meso-2,6-diaminopimelate-D-alanine => D-Alanine + UDP-N-acetylmuramoyl-L-alanyl-D-gamma-glutamyl-meso-2,6-diaminopimelate | cytosol | - | k141_41_55 | -
AGM4PCP: N-Acetyl-D-glucosamine(anhydrous)N-Acetylmuramyl-tetrapeptide L,D-carboxypeptidase | N-Acetyl-D-glucosamine(anhydrous)N-Acetylmuramyl-tetrapeptide + H2O => D-Alanine + N-Acetyl-D-glucosamine(anhydrous)N-Acetylmuramyl-tripeptide | cytosol | - | k141_41_55 | -
AGM4PH: N-Acetyl-D-glucosamine(anhydrous)N-Acetylmuramyl-tetrapeptide beta -1,4-N-acetylglucosaminidase | N-Acetyl-D-glucosamine(anhydrous)N-Acetylmuramyl-tetrapeptide + H2O => N-Acetyl-D-glucosamine + 1,6-anhydrous-N-Acetylmuramyl-tetrapeptide | cytosol | - | k141_185_164 | -
AM4PA: Anhydrous-N-Acetylmuramyl-tetrapeptide amidase | 1,6-anhydrous-N-Acetylmuramyl-tetrapeptide + H2O => L-alanine-D-glutamate-meso-2,6-diaminoheptanedioate-D-alanine + 1,6-anhydrous-N-Acetylmuramate | cytosol | - | k141_89_205 | -
AM4PCP: Anhydrous-N-Acetylmuramyl-tetrapeptide L,D-carboxypeptidase | 1,6-anhydrous-N-Acetylmuramyl-tetrapeptide + H2O => D-Alanine + 1,6-anhydrous-N-Acetylmuramyl-tripeptide | cytosol | - | k141_41_55 | -
MDDEP3pp: Murein D,D-endopeptidase (murein5px4p) (periplasm) | H2O + Two disacharide linked murein units, pentapeptide crosslinked tetrapeptide (A2pm->D-ala) (middle of chain) => Two linked disacharide pentapeptide and tetrapeptide murein units (uncrosslinked, middle of chain) | periplasm | - | k141_42_26 or k141_50_8 or k141_97_17 | -
MDDEP4pp: Murein D,D-endopeptidase (murein4px4px4p) (periplasm) | H2O + Three disacharide linked murein units (tetrapeptide crosslinked tetrapeptide (A2pm->D-ala) & tetrapeptide corsslinked tetrapeptide (A2pm->D-ala)) (middle of chain) => Three disacharide linked murein units (tetrapeptide crosslinked tetrapeptide (A2pm->D-ala), one uncrosslinked tetrapaptide) (middle of chain) | periplasm | - | k141_42_26 or k141_50_8 or k141_97_17 | -
MLTGY4pp: Murein lytic transglycosylase (murein4px4p4p) (periplasm) | Three disacharide linked murein units (tetrapeptide crosslinked tetrapeptide (A2pm->D-ala), one uncrosslinked tetrapaptide) (middle of chain) => N-Acetyl-D-glucosamine(anhydrous)N-Acetylmuramyl-tetrapeptide + Two disacharide linked murein units, tetrapeptide corsslinked tetrapeptide (A2pm->D-ala) (middle of chain) | periplasm | - | k141_173_60 or k141_50_11 or k141_54_49 | -
MDDEP1pp: Murein D,D-endopeptidase (murein4px4p) (periplasm) | H2O + Two disacharide linked murein units, tetrapeptide corsslinked tetrapeptide (A2pm->D-ala) (middle of chain) => Two linked disacharide tetrapeptide murein units (uncrosslinked, middle of chain) | periplasm | - | k141_42_26 or k141_50_8 or k141_97_17 | -
MLTGY1pp: Murein lytic transglycosylase (murein4p4p) (periplasm) | Two linked disacharide tetrapeptide murein units (uncrosslinked, middle of chain) => 2 N-Acetyl-D-glucosamine(anhydrous)N-Acetylmuramyl-tetrapeptide | periplasm | - | k141_173_60 or k141_50_11 or k141_54_49 | -
MLDEP1pp: Murein L,D-endopeptidase (murein3px3p) (periplasm) | H2O + Two disacharide linked murein units, tripeptide crosslinked tripeptide (A2pm->A2pm) (middle of chain) => Two linked disacharide tripeptide murein units (uncrosslinked, middle of chain) | periplasm | - | k141_145_239 or k141_154_13 or k141_50_8 | -
MLTGY3pp: Murein lytic transglycosylase (murein3p3p) (periplasm) | Two linked disacharide tripeptide murein units (uncrosslinked, middle of chain) => 2 N-Acetyl-D-glucosamine(anhydrous)N-Acetylmuramyl-tripeptide | periplasm | - | k141_173_60 or k141_50_11 or k141_54_49 | -
MLDEP2pp: Murein L,D-endopeptidase (murein5px3p) (periplasm) | H2O + Two disacharide linked murein units, pentapeptide corsslinked tripeptide (A2pm->A2pm) (middle of chain) => Two linked disacharide pentapeptide and tripeptide murein units (uncrosslinked, middle of chain) | periplasm | - | k141_145_239 or k141_154_13 or k141_50_8 | -